CoA synthesis in Staphylococcus aureus M0216
Subsystem of AGORA2 Staphylococcus aureus M0216, a genome-scale metabolic model of Staphylococcus aureus M0216, version 2.01. It holds 11 reactions and 10 genes.

1. acyl-carrier protein synthase, EC 2.7.8.7
   apoprotein + CoA → acyl carrier protein + H+ + adenosine 3,5-bismonophosphate(4-)  (cytosol)
   Genes: UGG_RS11860

2. 3-methyl-2-oxobutanoate hydroxymethyltransferase, EC 2.1.2.11
   3-methyl-2-oxobutanoate + H2O + 5,10-Methylenetetrahydrofolate → 2-Dehydropantoate + 5,6,7,8-Tetrahydrofolate  (cytosol)
   Genes: 1158516.3.2076.peg

3. 2-dehydropantoate 2-reductase, EC 1.1.1.169
   2-Dehydropantoate + H+ + NADPH → NADP+ + (R)-Pantoate  (cytosol)
   Genes: 1158516.3.1923.peg or 1158516.3.2077.peg

4. pantothenate synthase, EC 6.3.2.1
   beta-alanine + ATP + (R)-Pantoate → AMP + H+ + (R)-Pantothenate + Diphosphate  (cytosol)
   Genes: 1158516.3.2075.peg

5. Pantothenate Kinase, EC 2.7.1.33
   ATP + (R)-Pantothenate → D-4-Phosphopantothenate + ADP + H+  (cytosol)
   Genes: 1158516.3.1614_8.peg

6. Phosphopantothenate-Cysteine Ligase, EC 6.3.2.-, 6.3.2.5
   D-4-Phosphopantothenate + ATP + L-cysteine → N-((R)-4-Phosphopantothenoyl)-L-cysteine + AMP + H+ + Diphosphate  (cytosol)
   Genes: UGG_RS07380

7. Phosphopantothenoylcysteine Decarboxylase, EC 4.1.1.36
   N-((R)-4-Phosphopantothenoyl)-L-cysteine + H+ → CO2 + Pantetheine 4-phosphate  (cytosol)
   Genes: 1158516.3.676.peg

8. Phosphopantetheine Adenylyltransferase (Ec 2.7.7.3)
   ATP + H+ + Pantetheine 4-phosphate → Dephospho-CoA + Diphosphate  (cytosol)
   Genes: 1158516.3.586_15.peg

9. Dephospho Coenzyme A Kinase, EC 2.7.1.24
   ATP + Dephospho-CoA → ADP + CoA + H+  (cytosol)
   Genes: 1158516.3.1158_12.peg

10. ATP:Pantothenate 4-Phosphotransferase, EC 2.7.1.33
   ATP + pantetheine ⇌ ADP + H+ + Pantetheine 4-phosphate  (cytosol)
   Genes: 1158516.3.1614_8.peg

11. (R)-4-Phosphopantothenate:L-Cysteine Ligase Ec:6.3.2.5
   D-4-Phosphopantothenate + CTP + L-cysteine → N-((R)-4-Phosphopantothenoyl)-L-cysteine + CMP + H+ + Diphosphate  (cytosol)
   Genes: 1158516.3.676.peg

Genes: UGG_RS11860, 1158516.3.1158_12.peg, 1158516.3.1923.peg, 1158516.3.2077.peg, 1158516.3.2076.peg, 1158516.3.2075.peg, 1158516.3.1614_8.peg, 1158516.3.676.peg, UGG_RS07380, 1158516.3.586_15.peg